One subsystem of Escherichia_coli_O157:H7_str._Sakai_Metacyc (JunGeng/Microbiota-D3), a genome-scale metabolic model of Escherichia coli O157:H7 str. Sakai: 8 reactions and 12 genes.

- NADP+ + succinate semialdehyde + H2O -> NADPH + 2 H+ + succinate in the system. NADP+-dependent succinate-semialdehyde dehydrogenase;succinate semialdehyde dehydrogenase;succinate-semialdehyde dehydrogenase (NADP+) (EC 1.2.1.79), encoded by gabD [NP_311549.1].
- D-threo-isocitrate <-> glyoxylate + succinate in the system. isocitrate lyase (EC 4.1.3.1), encoded by aceA [NP_312960.1].
- acetyl-CoA + glyoxylate + H2O -> CoA + (S)-malate + H+ in the system. malate synthase;malate synthase G;Malate synthase G GlcB;malate synthase A (EC 2.3.3.9), encoded by aceB [NP_312959.1].
- (S)-malate <-> fumarate + H2O in the system. fumarase;fumarate hydratase;fumarase C;fumarase A;fumarase B (EC 4.2.1.2), encoded by fumA [NP_308784.1] or fumC [NP_310344.1] or fumA [NP_310345.1] or ydhZ [NP_310409.1] or yggD [NP_311832.1] or fumA [NP_313131.1].
- (S)-malate + NAD+ <-> NADH + oxaloacetate + H+ in the system. malate dehydrogenase;malate dehydrogenase (NAD-linked);malate dehydrogenase (NAD) (EC 1.1.1.37), encoded by mdh [NP_312136.1].
- acetyl-CoA + oxaloacetate + H2O -> citrate + CoA + H+ in the system. citrate synthase (EC 2.3.3.16, 2.3.3.1), encoded by prpC [NP_308413.1] or gltA [NP_308772.1].
- citrate <-> cis-aconitate + H2O in the system. citrate hydro-lyase;citrate dehydratase;citrate hydro-lyase (cis-aconitate-forming);aconitase;aconitate hydratase;Cytoplasmic aconitate hydratase, encoded by acnB [NP_308149.1] or acnA [NP_309876.1].
- cis-aconitate + H2O <-> D-threo-isocitrate in the system. D-threo-isocitrate hydro-lyase (cis-aconitate-forming);aconitate hydratase;aconitase, encoded by acnB [NP_308149.1] or acnA [NP_309876.1].

Subsystem: TCA cycle IV (2-oxoglutarate decarboxylase)